765963.4 (emmamglass/Bacterial_Pathogens_GENRE_Database), a genome-scale metabolic model of Helicobacter pylori PeCan4: subsystems with one or two reactions
The model file names no subsystems; reactions are grouped by the subsystem or pathway that their identifiers have in BiGG, VMH, KEGG or MetaCyc, so a group may be only a fragment of its pathway.
The model names genes by KEGG entries, such as lok:Loa_02491. These are probably homologs, not this organism's own genes.

- CoA + ATP + Propionate => AMP + Propionyl-CoA + PPi + H+ in the cytosol. Propionate--Coa Ligase (EC 6.2.1.1, 6.2.1.17), encoded by lok:Loa_02491 or hpc:HPPC_02025.
Subsystem: beta-alanine biosynthesis II

- NAD + Perillyl alcohol <=> Perillaldehyde + NADH + H+ in the cytosol. Perillyl-alcohol:NAD+ oxidoreductase (EC 1.1.1.144), encoded by ag:AAC25032.
Subsystem: Limonene and pinene degradation

- D-Ribulose5-phosphate <=> D-Arabinose5-phosphate in the cytosol. D-Arabinose-5-Phosphate Aldose-Ketose-Isomerase (EC 5.3.1.13), encoded by hpc:HPPC_06955.
Subsystem: superpathway of (Kdo)2-lipid A biosynthesis

- D-Glucose + ATP <=> D-glucose-6-phosphate + ADP + H+ in the cytosol. Hexokinase (EC 2.7.1.1, 2.7.1.2), encoded by hpc:HPPC_05355.
- L-Inositol + NAD <=> 2-Inosose + NADH + H+ in the cytosol. myo-Inositol:NAD+ 2-oxidoreductase (EC 1.1.1.18), encoded by brz:CFK38_02575.
Subsystem: Streptomycin biosynthesis

- NH3 + Toxopyrimidine => (4-amino-2-methylpyrimidin-5-yl)methanaminium + H2O + H+ in the cytosol. 4-amino-5-aminomethyl-2-methylpyrimidine aminohydrolase (EC 3.5.99.2), encoded by hpc:HPPC_06330.
Subsystem: base-degraded thiamine salvage

- Molybdopterin + ATP <=> 5'-O-{[({[(5aR,8R,9aR)-2-amino-4-oxo-6-sulfanyl-7-sulfido-3,5,5a,8,9a,10-hexahydro-4H-pyrano[3,2-g]pteridin-8-yl]methoxy}phosphinato)oxy]phosphinato}adenosine + PPi in the cytosol. ATP:molybdopterin adenylyltransferase (EC 2.7.7.75), encoded by hpc:HPPC_04030.
- Molybdate + 5'-O-{[({[(5aR,8R,9aR)-2-amino-4-oxo-6-sulfanyl-7-sulfido-3,5,5a,8,9a,10-hexahydro-4H-pyrano[3,2-g]pteridin-8-yl]methoxy}phosphinato)oxy]phosphinato}adenosine + H+ <=> Mo-molybdopterin + H2O + AMP in the cytosol. Adenylyl-Molybdopterin:Molybdate Molybdate Transferase (Amp-Forming) (EC 2.10.1.1), encoded by aai:AARI_04680 or hpc:HPPC_00870.
Subsystem: molybdenum cofactor biosynthesis

- 2-Hydroxymuconate <=> 4-Oxalocrotonate in the cytosol. 4-oxalocrotonate tautomerase (EC 5.3.2.-, 5.3.2.6), encoded by hpy:HP0924.
Subsystem: Benzoate degradation

- 2-Hydroxy-5-methyl-cis,cis-muconate <=> 2-Oxo-5-methyl-cis-muconate in the cytosol. 2-Hydroxy-5-Methyl-Cis,Cis-Muconate 2-Oxo-5-Methyl-Cis-Muconate Isomerase (EC 5.3.2.-), encoded by hpy:HP0924.
Subsystem: Xylene degradation

- 2 Acetyl-CoA <=> Acetoacetyl-CoA + CoA in the cytosol. Acetyl-Coa C-Acyltransferase, Putative / 3-Ketoacyl-Coa Thiolase, Putative (EC 2.3.1.9), encoded by hpc:HPPC_03330.
- 1-Alcohol + NAD <=> RCHO + NADH + H+ in the cytosol. primary_alcohol:NAD+ oxidoreductase (EC 1.1.1.1, 1.1.1.71), encoded by hya:HY04AAS1_1631.
Subsystem: Fatty Acid Degradation

- Butyryl-CoA + Acetyl-CoA <=> 3-Oxohexanoyl-CoA + CoA in the cytosol. Acetyl-Coa C-Acyltransferase, Putative / 3-Ketoacyl-Coa Thiolase, Putative (EC 2.3.1.16, 2.3.1.9), encoded by hpc:HPPC_03330.
Subsystem: Fatty acid elongation

- UDP-glucose <=> UDP-galactose in the cytosol. 4-epimerase (EC 5.1.3.2), encoded by hpc:HPPC_05310.
Subsystem: Galactose metabolism

- 5-Methylthioadenosine + H2O + H+ <=> 5'-Deoxy-5'-methylthioinosine + NH3 in the cytosol. S-Methyl-5'-Thioadenosine Amidohydrolase (EC 3.5.4.31), encoded by mig:Metig_0166.
Subsystem: S-methyl-5'-thioadenosine degradation III

- CMP-KDO + kdo2-lipid iva <=> Kdo3-lipid IVA + CMP + H+ in the cytosol. Cmp-3-Deoxy-D-Manno-Oct-2-Ulosonate:(Kdo)2-Lipid Iva 3-Deoxy-D-Manno-Oct-2-Ulosonate Transferase [(2->8) Glycosidic Bond-Forming] (EC 2.4.99.14), encoded by hpc:HPPC_04835 or gdj:Gdia_3122 or hhl:Halha_2401.
Subsystem: Kdo transfer to lipid IVA III (Chlamydia)

- H+ + H2CO3 <=> H2O + CO2 in the cytosol. Carbonic acid hydro-lyase (EC 4.2.1.1), encoded by hpc:HPPC_00020 or mrm:A7982_13556 or hpc:HPPC_05800.
Subsystem: cyanate degradation

- Chloral hydrate + NADH + H+ <=> Trichloroethanol + H2O + NAD in the cytosol. Trichloroethanol:NAD+ oxidoreductase (EC 1.1.1.1), encoded by hya:HY04AAS1_1631.
Subsystem: Metabolism of xenobiotics by cytochrome P450

- cis-3-Chloro-2-propene-1-ol + NAD <=> cis-3-Chloroallyl aldehyde + NADH + H+ in the cytosol. cis-3-Chloro-2-propene-1-ol:NAD+ oxidoreductase (EC 1.1.1.1), encoded by hya:HY04AAS1_1631.
- Ethyne + H2O + ATP + H+ + Reducedferredoxin <=> Ethylene + ADP + Phosphate + Oxidizedferredoxin in the cytosol. Reduced Ferredoxin:Acetylene Oxidoreductase (Atp-Hydrolysing) (EC 1.18.6.1), encoded by mvu:Metvu_0884 or cfm:BJL90_12460.
Subsystem: Chloroalkane and chloroalkene degradation

- (2-Naphthyl)methanol + NAD <=> 2-Naphthaldehyde + NADH + H+ in the cytosol. Alcohol:Nad+ Oxidoreductase (EC 1.1.1.1), encoded by hya:HY04AAS1_1631.
- 1-Naphthalenemethanol + NAD <=> 1-Naphthaldehyde + NADH + H+ in the cytosol. 1-Hydroxymethylnaphthalene:Nad+ Oxidoreductase (EC 1.1.1.1), encoded by hya:HY04AAS1_1631.
Subsystem: Naphthalene degradation

- 3,4-Dihydroxymandelaldehyde + NADH + H+ <=> 3,4-Dihydroxyphenylethyleneglycol + NAD in the cytosol. 3,4-Dihydroxyphenylglycolaldehyde Reductase (EC 1.1.1.1), encoded by hya:HY04AAS1_1631.
Subsystem: Tyrosine metabolism

- Retinol + NAD <=> Retinal + NADH + H+ in the cytosol. Retinol Dehydrogenase (EC 1.1.1.1, 1.1.1.105), encoded by hya:HY04AAS1_1631.
Subsystem: Retinol metabolism

- Undecaprenylphosphate + UDP-N-acetylglucosamine <=> Undecaprenyl diphospho N-acetyl-glucosamine + UMP in the cytosol. Udp-N-Acetyl-D-Glucosamine:Undecaprenyl-Phosphate N-Acetyl-D-Glucosamine Phosphotransferase (EC 2.7.8.33), encoded by hen:HPSNT_07930.
Subsystem: enterobacterial common antigen biosynthesis

- L-Aspartate + H+ => beta-Alanine + CO2 in the cytosol. L-Aspartate 1-Carboxy-Lyase (Beta-Alanine-Forming) (EC 4.1.1.11, 4.1.1.15), encoded by hpc:HPPC_00160 or hey:MWE_1561.
- Pantoate + ATP + beta-Alanine => PPi + AMP + 2 H+ + PAN in the cytosol. Pantoate:Beta-Alanine Ligase (Amp-Forming) (EC 6.3.2.1), encoded by hpc:HPPC_00030.
Subsystem: beta-Alanine metabolism

- Sulfatide + H2O <=> Cerebroside + Sulfate + H+ in the cytosol. Sulfatide sulfohydrolase (EC 3.1.6.1, 3.1.6.8), encoded by vir:X953_15095.
Subsystem: Sphingolipid metabolism

- Estrone 3-sulfate + H2O => Estrone + Sulfate + H+ in the cytosol. Estrone 3-sulfate sulfohydrolase (EC 3.1.6.1, 3.1.6.2), encoded by vir:X953_15095.
Subsystem: Steroid hormone biosynthesis

- HMG-CoA => Acetyl-CoA + Acetoacetate in the cytosol. (S)-3-Hydroxy-3-Methylglutaryl-Coa Acetoacetate-Lyase (Acetyl-Coa-Forming) (EC 4.1.3.4), no gene assigned.
- Acetoacetate + Succinyl-CoA <=> Succinate + Acetoacetyl-CoA in the cytosol. Succinyl-Coa:Acetoacetate Coa-Transferase (EC 2.8.3.5), encoded by hpc:HPPC_03320 or bfv:C628_06315 or hps:HPSH_03400.
Subsystem: Synthesis and degradation of ketone bodies

- 3-Oxostearoyl-CoA + NADPH + H+ <=> 3-Hydroxystearoyl-CoA + NADP in the cytosol. rxn07573 (EC 1.1.1.-), encoded by hpc:HPPC_02780 or pmx:PERMA_1399.
Subsystem: Biosynthesis of unsaturated fatty acids

- Benzoyl-CoA + NADPH + O2 + H+ => 2,3-Dihydro-2,3-dihydroxybenzoyl-CoA + H2O + NADP in the cytosol. Benzoyl-Coa,Nadph:Oxygen Oxidoreductase (2,3-Hydroxylating) (EC 1.14.12.21, 1.14.13.208), encoded by ppk:U875_06790.
Subsystem: benzoyl-CoA degradation I (aerobic)

- D-fructose-6-phosphate + Glyceraldehyde3-phosphate <=> D-Xylulose5-phosphate + D-Erythrose4-phosphate in the cytosol. Transketolase, Putative (EC 2.2.1.1), encoded by hpc:HPPC_01820.
- Glycerone-phosphate + D-Erythrose4-phosphate <=> Sedoheptulose 1,7-bisphosphate in the cytosol. Sedoheptulose 1,7-Bisphosphate D-Glyceraldehyde-3-Phosphate-Lyase (EC 4.1.2.-, 4.1.2.13), encoded by hpc:HPPC_00890.
Subsystem: Carbon fixation in photosynthetic organisms

- H2O + Trehalose 6-phosphate <=> beta-D-Glucose + beta-D-Glucose 6-phosphate in the cytosol. R06113 (EC 3.2.1.122, 3.2.1.93), encoded by elp:P12B_c3817.
Subsystem: trehalose degradation I (low osmolarity)

- Aminofructose 6-phosphate + ribose-5-phosphate <=> Iminoerythrose 4-phosphate + Sedoheptulose7-phosphate in the cytosol. 1-deoxy-1-imino-D-erythrose 4-phosphate synthase (EC 2.2.1.1), encoded by hpc:HPPC_01820.
Subsystem: Biosynthesis of ansamycins

- Formamide + H2O => NH3 + Formate in the cytosol. Formamidase (EC 3.5.1.49), encoded by hpc:HPPC_06055.
- L-3-Cyanoalanine + L-Glutamate <=> gamma-Glutamyl-beta-cyanoalanine + H2O in the cytosol. (5-Glutamyl)-peptide:amino-acid 5-glutamyltransferase (EC 2.3.2.2), encoded by hpc:HPPC_05435.
Subsystem: Cyanoamino acid metabolism

- Acrylamide + H2O => Acrylate + NH3 in the cytosol. Acrylamidase (EC 3.5.1.4), encoded by hpc:HPPC_01490 or vei:Veis_0353.
Subsystem: Styrene degradation

- tRNA + DMAPP <=> tRNA containing 6-isopentenyladenosine + PPi in the cytosol. delta2-isopentenyl-diphosphate:tRNA isopentenyltransferase (EC 2.5.1.75), encoded by hep:HPPN120_06885.
Subsystem: Zeatin biosynthesis

- UTP + Glucose-1-phosphate <=> PPi + UDP-glucose in the cytosol. GALU (EC 2.7.7.9), encoded by hpc:HPPC_03560.
Subsystem: Pentose and glucuronate interconversions

- O-Acetyl-L-serine + Selenide <=> Acetate + Selenocysteine in the cytosol. O3-Acetyl-L-serine acetate-lyase (adding hydrogen sulfide) (EC 2.5.1.47), encoded by hpc:HPPC_00545.
Subsystem: superpathway of seleno-compound metabolism

- L-Alanine <=> D-Alanine in the cytosol. ALAR (EC 5.1.1.1), encoded by hpc:HPPC_04750.
- ATP + 2 D-Alanine => ADP + Phosphate + H+ + Ala-Ala in the cytosol. ALAALAr (EC 6.3.2.4), encoded by hpc:HPPC_03740.
Subsystem: D-Alanine metabolism

- GM2 + H2O <=> N-Acetyl-beta-D-galactosamine + GM3 in the cytosol. N-Acetyl-D-galactosaminyl-(N-acetylneuraminyl)-D-galactosyl-D- glucosylceramide N-acetylhexosaminohydrolase (EC 3.2.1.52), encoded by gdj:Gdia_1396.
Subsystem: Glycosphingolipid biosynthesis - ganglio series

- 4-Coumarate + H+ => 4-Vinylphenol + CO2 in the cytosol. phenylacrylic acid decarboxylase (EC 4.1.1.-), encoded by hpc:HPPC_07235.
- Caffeate + H+ => 3,4-Dihydroxystyrene + CO2 in the cytosol. rxn02415 (EC 4.1.1.-), encoded by hpc:HPPC_07235.
Subsystem: Phenylpropanoid biosynthesis

- H2O + Lecithin <=> Arachidonate + 2-Lysolecithin in the cytosol. Phosphatidylcholine 2-acylhydrolase (EC 3.1.1.4), encoded by hpc:HPPC_02460.
Subsystem: Arachidonic acid metabolism

- H2O + Lecithin <=> Linoleate + 2-Lysolecithin in the cytosol. Phosphatidylcholine 2-acylhydrolase (EC 3.1.1.4), encoded by hpc:HPPC_02460.
Subsystem: Linoleic acid metabolism

- H2O + Lecithin <=> Linolenate + 3-Lysolecithin in the cytosol. rxn07650 (EC 3.1.1.32), encoded by hpc:HPPC_02460.
- H2O + Lecithin <=> Linolenate + 2-Lysolecithin in the cytosol. rxn07649 (EC 3.1.1.4), encoded by hpc:HPPC_02460.
Subsystem: alpha-Linolenic acid metabolism

- ATP + L-Leucine + Indoleacetate => PPi + AMP + H+ in the cytosol. rxn46381_c, no gene assigned.
Subsystem: superpathway of indole-3-acetate conjugate biosynthesis

- H+ + 6 Glycolate => 4 H2O + 2 CO2 + Acetate + 2 Succinate in the cytosol. RXN-1744, no gene assigned.
Subsystem: glycolate degradation II

- H2O + Acetoacetyl-CoA => CoA + H+ + Acetoacetate in the cytosol. Acetoacetyl-CoA hydrolase (EC 3.1.2.11), no gene assigned.
Subsystem: Butanoate metabolism

- ADP + H+ => ATP + PAN in the cytosol. type III pantothenate kinase (EC 2.7.1.33), no gene assigned.
Subsystem: superpathway of coenzyme A biosynthesis III (mammals)

- ATP + L-Glutamate + Putrescine => ADP + Phosphate + H+ in the cytosol. rxn41010_c (EC 6.3.1.11), no gene assigned.
Subsystem: superpathway of L-arginine, putrescine, and 4-aminobutanoate degradation

- Squalene 2,3-oxide <=> Cycloartenol in the cytosol. (S)-2,3-Epoxysqualene mutase (cyclizing, cycloartenol-forming) (EC 5.4.99.8), no gene assigned.
Subsystem: Steroid biosynthesis

- Glycerol-3-phosphate + Stearoyl-[acyl-carrier protein] <=> 1-octadecanoyl-sn-glycerol 3-phosphate + ACP in the cytosol. glycerol-3-phosphate acyltransferase (C18:0), no gene assigned.
Subsystem: oleate biosynthesis III (cyanobacteria)

- 11 NADPH + S-Adenosyl-L-methionine + Acetyl-CoA + 18 H+ + 8 Malonyl-CoA => 6 H2O + 11 NADP + 9 CoA + 8 CO2 + S-Adenosyl-homocysteine + Dihydromonacolin L in the cytosol. Acyl-Coa:Malonyl-Coa C-Acyltransferase (Decarboxylating, Oxoacyl- And Enoyl-Reducing, Thioester-Hydrolysing) (EC 2.3.1.161), no gene assigned.
Subsystem: lovastatin biosynthesis

- CTP + (2R)-2,3-bis(octadecanoyloxy)propyl phosphate <=> PPi + CDP-1,2-dioctadecanoylglycerol in the cytosol. Cytidine Diphosphoglyceride Pyrophosphorylase (EC 2.7.7.41), no gene assigned.
Subsystem: superpathway of phospholipid biosynthesis I (bacteria)

- 8 Reduced-ferredoxins + 16 H2O + 16 ATP + N2 <=> 8 Oxidized-ferredoxins + 16 ADP + 16 Phosphate + 2 NH3 + 6 H+ + H2 in the cytosol. NITROGENASE-RXN (EC 1.18.6.1), no gene assigned.
Subsystem: nitrogen fixation I (ferredoxin)